# Phospholipid Biosynthesis CL(14:0/16:0/19:0cycw7/14:0) (PW687583)

Organism: Vibrio cholerae
Category: Metabolic
Propagated by homology from PW001038

## Description
Phospholipids are membrane components in E. coli. The major phospholipids of E. coli are phosphatidylethanolamine, phosphatidylglycerol, and cardiolipin. All phospholipids contain sn-glycerol-3-phosphate esterified with fatty acids at the sn-1 and sn-2 positions. The reaction starts from a glycerone phosphate (dihydroxyacetone phosphate) produced in glycolysis. The glycerone phosphate is transformed into an sn-glycerol 3-phosphate (glycerol 3 phosphate) by NADPH-driven glycerol-3-phosphate dehydrogenase. sn-Glycerol 3-phosphate is transformed to a 1-acyl-sn-glycerol 3-phosphate (lysophosphatidic acid). This can be achieved by an sn-glycerol-3-phosphate acyltransferase that interacts either with a long-chain acyl-CoA or with an acyl-[acp]. The 1-acyl-sn-glycerol 3-phosphate is transformed into a 1,2-diacyl-sn-glycerol 3-phosphate (phosphatidic acid) through a 1-acylglycerol-3-phosphate O-acyltransferase. This compound is then converted into a CPD-diacylglycerol through a CTP phosphatidate cytididyltransferase. CPD-diacylglycerol can be transformed either into an L-1-phosphatidylserine or an L-1-phosphatidylglycerol-phosphate through a phosphatidylserine synthase or a phosphatidylglycerophosphate synthase, respectively. The L-1-phosphatidylserine transforms into L-1-phosphatidylethanolamine through a phosphatidylserine decarboxylase. On the other hand, L-1-phosphatidylglycerol-phosphate gets transformed into an L-1-phosphatidyl-glycerol through a phosphatidylglycerophosphatase. These 2 products combine to produce a cardiolipin and an ethanolamine. The L-1 phosphatidyl-glycerol can also interact with cardiolipin synthase resulting in a glycerol and a cardiolipin.